Steroid biosynthesis in an organism or community that the file does not name
Subsystem of Skeletal Muscle ['T1(81461)'] (ACabbia/tissueModels-distance), a genome-scale metabolic model of an organism or community that the file does not name. It holds 6 reactions and 7 genes.
The model file names no subsystems; reactions are grouped by the subsystem or pathway that their identifiers have in BiGG, VMH, KEGG or MetaCyc, so a group may be only a fragment of its pathway.

reaction | equation | compartment | EC | gene rule | PMID
C14STRr: C-14 sterol reductase | 4,4-dimethyl-5alpha-cholesta-8,14,24-trien-3beta-ol + H+ + NADPH(4-) => 14-demethyllanosterol + NADP(3-) | endoplasmic reticulum | - | HGNC:11863 | -
LNSTLSr: lanosterol synthase | (S)-2,3-epoxysqualene => lanosterol | endoplasmic reticulum | 5.4.99.7 | HGNC:6708 | -
MEVK1x: mevalonate kinase (atp) | ATP(4-) + (R)-mevalonate => (R)-5-phosphonatomevalonate(3-) + ADP(3-) + H+ | peroxisome | 2.7.1.36 | HGNC:7530 | -
PMEVKx: phosphomevalonate kinase | (R)-5-phosphonatomevalonate(3-) + ATP(4-) => (R)-5-diphosphomevalonic acid + ADP(3-) | peroxisome | 2.7.4.2 | HGNC:9141 | -
DPMVDx: diphosphomevalonate decarboxylase | (R)-5-diphosphomevalonic acid + ATP(4-) => ADP(3-) + CO2 + isopentenyl diphosphate(3-) + phosphate | peroxisome | 4.1.1.33 | HGNC:7529 | -
IPDDIx: isopentenyl-diphosphate D-isomerase | isopentenyl diphosphate(3-) <=> prenyl diphosphate(3-) | peroxisome | 5.3.3.2 | HGNC:23487 or HGNC:5387 | -